Lactobacillus rhamnosus strain BFE5264 (Tjmoutinho/Lactobacillus): Ubiquinone and other terpenoid-quinone biosynthesis
Organism: Lacticaseibacillus rhamnosus
7 reactions and 6 genes.
The model file names no subsystems; reactions are grouped by the subsystem or pathway that their identifiers have in BiGG, VMH, KEGG or MetaCyc, so a group may be only a fragment of its pathway.

1. L-Tyrosine:2-oxoglutarate aminotransferase (rxn00527_c), EC 2.6.1.1, 2.6.1.5, 2.6.1.57
   2-Oxoglutarate + L-Tyrosine ⇌ L-Glutamate + p-hydroxyphenylpyruvate  (cytosol)
   Genes: (47715_._247_._peg_._2594 or 47715_._247_._peg_._687) or (47715_._247_._peg_._1335 or 47715_._247_._peg_._3030) or (47715_._247_._peg_._633 or 47715_._247_._peg_._644)

2. all-trans-octaprenyl-diphosphate:4-hydroxybenzoate 3-octaprenyltransferase (rxn03893_c), EC 2.5.1.-, 2.5.1.39
   4-Hydroxybenzoate + Farnesylfarnesylgeraniol → PPi + H+ + 3-Octaprenyl-4-hydroxybenzoate  (cytosol)

3. 3-octaprenyl-4-hydroxybenzoate carboxy-lyase (rxn03393_c), EC 4.1.1.-
   H+ + 3-Octaprenyl-4-hydroxybenzoate → CO2 + 2-Octaprenylphenol  (cytosol)

4. S-adenosyl-L-methionine:3-(all-trans-octaprenyl)benzene-1,2-diol 2-O-methyltransferase (rxn03395_c), EC 2.1.1.222
   S-Adenosyl-L-methionine + 2-Octaprenyl-6-hydroxyphenol → S-Adenosyl-homocysteine + H+ + 2-Octaprenyl-6-methoxyphenol  (cytosol)

5. rxn03397_c, EC 2.1.1.201
   S-Adenosyl-L-methionine + 2-Octaprenyl-6-methoxy-1,4-benzoquinone → S-Adenosyl-homocysteine + H+ + 2-Octaprenyl-3-methyl-6-methoxy-1,4-benzoquinone  (cytosol)

6. 2-Octaprenyl-3-methyl-6-methoxy-1,4-benzoquinone ,NADPH2:oxygen oxidoreductase (rxn04139_c), EC 1.14.13.-
   NADPH + O2 + H+ + 2-Octaprenyl-3-methyl-6-methoxy-1,4-benzoquinone → H2O + NADP + 2-Octaprenyl-3-methyl-5-hydroxy-6-methoxy-1,4-benzoquinone  (cytosol)

7. 3-demethylubiquinone-9 3-o-methyltransferase (rxn11946_c), EC 2.1.1.64
   S-Adenosyl-L-methionine + 2-Octaprenyl-3-methyl-5-hydroxy-6-methoxy-1,4-benzoquinone → S-Adenosyl-homocysteine + H+ + Ubiquinone-8  (cytosol)

Genes: 47715_._247_._peg_._2594, 47715_._247_._peg_._687, 47715_._247_._peg_._1335, 47715_._247_._peg_._3030, 47715_._247_._peg_._633, 47715_._247_._peg_._644